One subsystem of Model Exported from COBRA Toolbox (emilpaulitz/PCM), a genome-scale metabolic model of an organism or community that the file does not name: 5 reactions and 4 genes.

1. Gln synthetase, EC 6.3.1.2
   Adenosine 5-triphosphate + Glutamate + Ammonia → Adenosine 5-diphosphate + Orthophosphate + Glutamine + H+, proton  (chloroplast)
   Genes: ATBla_1_5G35910
   KEGG R00253

2. L-glutamate:ferredoxin oxidoreductase (transaminating), EC 1.4.7.1
   alpha-Ketoglutarate, 2-Oxoglutarate + Glutamine + 2 H+, proton + 2 Reduced ferredoxin → 2 Glutamate + 2 Oxidized ferredoxin  (chloroplast)
   Genes: ATBla_1_2G40390

3. L-glutamate:ferredoxin oxidoreductase (transaminating), EC 1.4.7.1
   alpha-Ketoglutarate, 2-Oxoglutarate + Glutamine + 2 H+, proton + 2 Reduced ferredoxin → 2 Glutamate + 2 Oxidized ferredoxin  (chloroplast)
   Genes: ATBla_1_5G13020

4. L-glutamate:ferredoxin oxidoreductase (transaminating), EC 1.4.7.1
   alpha-Ketoglutarate, 2-Oxoglutarate + Glutamine + 2 H+, proton + 2 Reduced ferredoxin → 2 Glutamate + 2 Oxidized ferredoxin  (chloroplast)
   Genes: ATBla_1_5G52220

5. L-glutamate:NAD+ oxidoreductase (transaminating), EC 1.4.1.14
   Nicotinamide adenine dinucleotide - reduced + alpha-Ketoglutarate, 2-Oxoglutarate + Glutamine + H+, proton → 2 Glutamate + Nicotinamide adenine dinucleotide  (chloroplast)
   Genes: ATBla_1_5G52220

Genes: ATBla_1_5G35910, ATBla_1_2G40390, ATBla_1_5G13020, ATBla_1_5G52220

Subsystem: MetaCyc:Inorganic Nitrogen Assimilation